Pathway: Metabolic pathways - Pseudoalteromonas nigrifaciens (part 1 of 8)
KEGG pathway png01100
Organism: Pseudoalteromonas nigrifaciens (Prokaryotes > Bacteria > other Gammaproteobacteria > Pseudoalteromonas)
Derived from the reference map by orthology, which does not show that the pathway is active here.
Class: Pathway map

## Fatty acid biosynthesis, elongation (module M00083, complete in this genome)
1) Acetyl-[acyl-carrier protein] + Malonyl-[acyl-carrier protein] <=> Acetoacetyl-[acp]. Acetyl-[acyl-carrier protein] + Malonyl-[acyl-carrier protein] <=> Acetoacetyl-[acp] + CO2 + Acyl-carrier protein (R04355, EC 2.3.1.179, 2.3.1.41). Catalysed by 3-oxoacyl-[acyl-carrier-protein] synthase I: fabB (PNIG_a2752), fabB (PNIG_b0558); 3-oxoacyl-[acyl-carrier-protein] synthase II: fabF (PNIG_a2425), fabF (PNIG_b0562).
2) Acetoacetyl-[acp] <=> (3R)-3-Hydroxybutanoyl-[acyl-carrier protein]. (3R)-3-Hydroxybutanoyl-[acyl-carrier protein] + NADP+ <=> Acetoacetyl-[acp] + NADPH + H+ (R04533, EC 1.1.1.100). Catalysed by 3-oxoacyl-[acyl-carrier protein] reductase: PNIG_a1054, fabG (PNIG_a1079), fabG (PNIG_a1938), fabG (PNIG_a2427), fabG (PNIG_a2801), fabG (PNIG_b0561).
3) (3R)-3-Hydroxybutanoyl-[acyl-carrier protein] <=> But-2-enoyl-[acyl-carrier protein]. (3R)-3-Hydroxybutanoyl-[acyl-carrier protein] <=> But-2-enoyl-[acyl-carrier protein] + H2O (R04428, EC 4.2.1.59). Catalysed by 3-hydroxyacyl-[acyl-carrier protein] dehydratase / trans-2-decenoyl-[acyl-carrier protein] isomerase: fabA (PNIG_a1987); 3-hydroxyacyl-[acyl-carrier-protein] dehydratase: fabZ (PNIG_a2683).
4) But-2-enoyl-[acyl-carrier protein] <=> Butyryl-[acp]. Butyryl-[acp] + NAD+ <=> But-2-enoyl-[acyl-carrier protein] + NADH + H+ (R04429, EC 1.3.1.9). Catalysed by enoyl-[acyl-carrier protein] reductase / trans-2-enoyl-CoA reductase (NAD+): fabV (PNIG_a2914).
5) Butyryl-[acp] + Malonyl-[acyl-carrier protein] <=> 3-Oxohexanoyl-[acp]. Butyryl-[acp] + Malonyl-[acyl-carrier protein] <=> 3-Oxohexanoyl-[acp] + CO2 + Acyl-carrier protein (R04952, EC 2.3.1.179, 2.3.1.41). Catalysed by 3-oxoacyl-[acyl-carrier-protein] synthase I: fabB; 3-oxoacyl-[acyl-carrier-protein] synthase II: fabF.
6) 3-Oxohexanoyl-[acp] <=> (3R)-3-Hydroxyhexanoyl-[acyl-carrier protein]. (3R)-3-Hydroxyhexanoyl-[acyl-carrier protein] + NADP+ <=> 3-Oxohexanoyl-[acp] + NADPH + H+ (R04953, EC 1.1.1.100). Catalysed by 3-oxoacyl-[acyl-carrier protein] reductase: PNIG_a1054, fabG.
7) (3R)-3-Hydroxyhexanoyl-[acyl-carrier protein] <=> trans-Hex-2-enoyl-[acp]. (3R)-3-Hydroxyhexanoyl-[acyl-carrier protein] <=> trans-Hex-2-enoyl-[acp] + H2O (R04954, EC 4.2.1.59). Catalysed by 3-hydroxyacyl-[acyl-carrier protein] dehydratase / trans-2-decenoyl-[acyl-carrier protein] isomerase: fabA; 3-hydroxyacyl-[acyl-carrier-protein] dehydratase: fabZ.
8) trans-Hex-2-enoyl-[acp] <=> Hexanoyl-[acp]. Hexanoyl-[acp] + NAD+ <=> trans-Hex-2-enoyl-[acp] + NADH + H+ (R04955, EC 1.3.1.9). Catalysed by enoyl-[acyl-carrier protein] reductase / trans-2-enoyl-CoA reductase (NAD+): fabV.
9) Hexanoyl-[acp] + Malonyl-[acyl-carrier protein] <=> 3-Oxooctanoyl-[acp]. Hexanoyl-[acp] + Malonyl-[acyl-carrier protein] <=> 3-Oxooctanoyl-[acp] + CO2 + Acyl-carrier protein (R04957, EC 2.3.1.179, 2.3.1.41). Catalysed by 3-oxoacyl-[acyl-carrier-protein] synthase I: fabB; 3-oxoacyl-[acyl-carrier-protein] synthase II: fabF.
10) 3-Oxooctanoyl-[acp] <=> (3R)-3-Hydroxyoctanoyl-[acyl-carrier protein]. (3R)-3-Hydroxyoctanoyl-[acyl-carrier protein] + NADP+ <=> 3-Oxooctanoyl-[acp] + NADPH + H+ (R04536, EC 1.1.1.100). Catalysed by 3-oxoacyl-[acyl-carrier protein] reductase: PNIG_a1054, fabG.
11) (3R)-3-Hydroxyoctanoyl-[acyl-carrier protein] <=> trans-Oct-2-enoyl-[acp]. (3R)-3-Hydroxyoctanoyl-[acyl-carrier protein] <=> trans-Oct-2-enoyl-[acp] + H2O (R04537, EC 4.2.1.59). Catalysed by 3-hydroxyacyl-[acyl-carrier protein] dehydratase / trans-2-decenoyl-[acyl-carrier protein] isomerase: fabA; 3-hydroxyacyl-[acyl-carrier-protein] dehydratase: fabZ.
12) trans-Oct-2-enoyl-[acp] <=> Octanoyl-[acp]. Octanoyl-[acp] + NAD+ <=> trans-Oct-2-enoyl-[acp] + NADH + H+ (R04958, EC 1.3.1.9). Catalysed by enoyl-[acyl-carrier protein] reductase / trans-2-enoyl-CoA reductase (NAD+): fabV.
13) Octanoyl-[acp] + Malonyl-[acyl-carrier protein] <=> 3-Oxodecanoyl-[acp]. Octanoyl-[acp] + Malonyl-[acyl-carrier protein] <=> 3-Oxodecanoyl-[acp] + CO2 + Acyl-carrier protein (R04960, EC 2.3.1.179, 2.3.1.41). Catalysed by 3-oxoacyl-[acyl-carrier-protein] synthase I: fabB; 3-oxoacyl-[acyl-carrier-protein] synthase II: fabF.
14) 3-Oxodecanoyl-[acp] <=> (3R)-3-Hydroxydecanoyl-[acyl-carrier protein]. (3R)-3-Hydroxydecanoyl-[acyl-carrier protein] + NADP+ <=> 3-Oxodecanoyl-[acp] + NADPH (R04534, EC 1.1.1.100). Catalysed by 3-oxoacyl-[acyl-carrier protein] reductase: PNIG_a1054, fabG.
15) (3R)-3-Hydroxydecanoyl-[acyl-carrier protein] <=> trans-Dec-2-enoyl-[acp]. (3R)-3-Hydroxydecanoyl-[acyl-carrier protein] <=> trans-Dec-2-enoyl-[acp] + H2O (R04535, EC 4.2.1.59). Catalysed by 3-hydroxyacyl-[acyl-carrier protein] dehydratase / trans-2-decenoyl-[acyl-carrier protein] isomerase: fabA; 3-hydroxyacyl-[acyl-carrier-protein] dehydratase: fabZ.
16) trans-Dec-2-enoyl-[acp] <=> Decanoyl-[acp]. Decanoyl-[acp] + NAD+ <=> trans-Dec-2-enoyl-[acp] + NADH + H+ (R04961, EC 1.3.1.9). Catalysed by enoyl-[acyl-carrier protein] reductase / trans-2-enoyl-CoA reductase (NAD+): fabV.
17) Decanoyl-[acp] + Malonyl-[acyl-carrier protein] <=> 3-Oxododecanoyl-[acp]. Decanoyl-[acp] + Malonyl-[acyl-carrier protein] <=> 3-Oxododecanoyl-[acp] + CO2 + Acyl-carrier protein (R04963, EC 2.3.1.179, 2.3.1.41). Catalysed by 3-oxoacyl-[acyl-carrier-protein] synthase I: fabB; 3-oxoacyl-[acyl-carrier-protein] synthase II: fabF.
18) 3-Oxododecanoyl-[acp] <=> (3R)-3-Hydroxydodecanoyl-[acyl-carrier protein]. (3R)-3-Hydroxydodecanoyl-[acyl-carrier protein] + NADP+ <=> 3-Oxododecanoyl-[acp] + NADPH + H+ (R04964, EC 1.1.1.100). Catalysed by 3-oxoacyl-[acyl-carrier protein] reductase: PNIG_a1054, fabG.
19) (3R)-3-Hydroxydodecanoyl-[acyl-carrier protein] <=> trans-Dodec-2-enoyl-[acp]. (3R)-3-Hydroxydodecanoyl-[acyl-carrier protein] <=> trans-Dodec-2-enoyl-[acp] + H2O (R04965, EC 4.2.1.59). Catalysed by 3-hydroxyacyl-[acyl-carrier protein] dehydratase / trans-2-decenoyl-[acyl-carrier protein] isomerase: fabA; 3-hydroxyacyl-[acyl-carrier-protein] dehydratase: fabZ.
20) trans-Dodec-2-enoyl-[acp] <=> Dodecanoyl-[acyl-carrier protein]. Dodecanoyl-[acyl-carrier protein] + NAD+ <=> trans-Dodec-2-enoyl-[acp] + NADH + H+ (R04724, EC 1.3.1.9). Catalysed by enoyl-[acyl-carrier protein] reductase / trans-2-enoyl-CoA reductase (NAD+): fabV.
21) Dodecanoyl-[acyl-carrier protein] + Malonyl-[acyl-carrier protein] <=> 3-Oxotetradecanoyl-[acp]. Dodecanoyl-[acyl-carrier protein] + Malonyl-[acyl-carrier protein] <=> 3-Oxotetradecanoyl-[acp] + CO2 + Acyl-carrier protein (R04726, EC 2.3.1.179, 2.3.1.41). Catalysed by 3-oxoacyl-[acyl-carrier-protein] synthase I: fabB; 3-oxoacyl-[acyl-carrier-protein] synthase II: fabF.
22) 3-Oxotetradecanoyl-[acp] <=> (3R)-3-Hydroxytetradecanoyl-[acyl-carrier protein]. (3R)-3-Hydroxytetradecanoyl-[acyl-carrier protein] + NADP+ <=> 3-Oxotetradecanoyl-[acp] + NADPH + H+ (R04566, EC 1.1.1.100). Catalysed by 3-oxoacyl-[acyl-carrier protein] reductase: PNIG_a1054, fabG.
23) (3R)-3-Hydroxytetradecanoyl-[acyl-carrier protein] <=> trans-Tetradec-2-enoyl-[acp]. (3R)-3-Hydroxytetradecanoyl-[acyl-carrier protein] <=> trans-Tetradec-2-enoyl-[acp] + H2O (R04568, EC 4.2.1.59). Catalysed by 3-hydroxyacyl-[acyl-carrier protein] dehydratase / trans-2-decenoyl-[acyl-carrier protein] isomerase: fabA; 3-hydroxyacyl-[acyl-carrier-protein] dehydratase: fabZ.
24) trans-Tetradec-2-enoyl-[acp] <=> Tetradecanoyl-[acp]. Tetradecanoyl-[acp] + NAD+ <=> trans-Tetradec-2-enoyl-[acp] + NADH + H+ (R04966, EC 1.3.1.9). Catalysed by enoyl-[acyl-carrier protein] reductase / trans-2-enoyl-CoA reductase (NAD+): fabV.
25) Tetradecanoyl-[acp] + Malonyl-[acyl-carrier protein] <=> 3-Oxohexadecanoyl-[acp]. Tetradecanoyl-[acp] + Malonyl-[acyl-carrier protein] <=> 3-Oxohexadecanoyl-[acp] + CO2 + Acyl-carrier protein (R04968, EC 2.3.1.179, 2.3.1.41). Catalysed by 3-oxoacyl-[acyl-carrier-protein] synthase I: fabB; 3-oxoacyl-[acyl-carrier-protein] synthase II: fabF.
26) 3-Oxohexadecanoyl-[acp] <=> (3R)-3-Hydroxypalmitoyl-[acyl-carrier protein]. (3R)-3-Hydroxypalmitoyl-[acyl-carrier protein] + NADP+ <=> 3-Oxohexadecanoyl-[acp] + NADPH + H+ (R04543, EC 1.1.1.100). Catalysed by 3-oxoacyl-[acyl-carrier protein] reductase: PNIG_a1054, fabG.
27) (3R)-3-Hydroxypalmitoyl-[acyl-carrier protein] <=> trans-Hexadec-2-enoyl-[acp]. (3R)-3-Hydroxypalmitoyl-[acyl-carrier protein] <=> trans-Hexadec-2-enoyl-[acp] + H2O (R04544, EC 4.2.1.59). Catalysed by 3-hydroxyacyl-[acyl-carrier protein] dehydratase / trans-2-decenoyl-[acyl-carrier protein] isomerase: fabA; 3-hydroxyacyl-[acyl-carrier-protein] dehydratase: fabZ.
28) trans-Hexadec-2-enoyl-[acp] <=> Hexadecanoyl-[acp]. Hexadecanoyl-[acp] + NAD+ <=> trans-Hexadec-2-enoyl-[acp] + NADH + H+ (R04969, EC 1.3.1.9). Catalysed by enoyl-[acyl-carrier protein] reductase / trans-2-enoyl-CoA reductase (NAD+): fabV.

## beta-Oxidation (module M00087, complete in this genome)
1) Palmitoyl-CoA <=> trans-Hexadec-2-enoyl-CoA. Palmitoyl-CoA + FAD <=> trans-Hexadec-2-enoyl-CoA + FADH2 (R01279, EC 1.3.99.-). Catalysed by acyl-CoA dehydrogenase: PNIG_a2581, fadE (PNIG_a2616), acd (PNIG_b0518).
2) trans-Hexadec-2-enoyl-CoA <=> (S)-3-Hydroxyhexadecanoyl-CoA. (S)-3-Hydroxyhexadecanoyl-CoA <=> trans-Hexadec-2-enoyl-CoA + H2O (R04738, EC 4.2.1.17). Catalysed by enoyl-CoA hydratase: PNIG_a1061; 3-hydroxyacyl-CoA dehydrogenase / enoyl-CoA hydratase / 3-hydroxybutyryl-CoA epimerase: fadJ (PNIG_a1168); 3-hydroxyacyl-CoA dehydrogenase / enoyl-CoA hydratase / 3-hydroxybutyryl-CoA epimerase / enoyl-CoA isomerase: fadB (PNIG_a0014).
3) (S)-3-Hydroxyhexadecanoyl-CoA <=> 3-Oxopalmitoyl-CoA. (S)-3-Hydroxyhexadecanoyl-CoA + NAD+ <=> 3-Oxopalmitoyl-CoA + NADH + H+ (R04737, EC 1.1.1.35). Catalysed by 3-hydroxyacyl-CoA dehydrogenase / enoyl-CoA hydratase / 3-hydroxybutyryl-CoA epimerase: fadJ; 3-hydroxyacyl-CoA dehydrogenase / enoyl-CoA hydratase / 3-hydroxybutyryl-CoA epimerase / enoyl-CoA isomerase: fadB.
4) 3-Oxopalmitoyl-CoA <=> Tetradecanoyl-CoA + Acetyl-CoA. Tetradecanoyl-CoA + Acetyl-CoA <=> CoA + 3-Oxopalmitoyl-CoA (R03991, EC 2.3.1.16). Catalysed by acetyl-CoA acyltransferase: atoB (PNIG_a1093), atoB (PNIG_a2775), fadA (PNIG_a0013), fadA (PNIG_a1167).
5) Tetradecanoyl-CoA <=> trans-Tetradec-2-enoyl-CoA. Tetradecanoyl-CoA + FAD <=> trans-Tetradec-2-enoyl-CoA + FADH2 (R03990, EC 1.3.99.-). Catalysed by acyl-CoA dehydrogenase: PNIG_a2581, fadE, acd.
6) trans-Tetradec-2-enoyl-CoA <=> (S)-3-Hydroxytetradecanoyl-CoA. (S)-3-Hydroxytetradecanoyl-CoA <=> trans-Tetradec-2-enoyl-CoA + H2O (R04740, EC 4.2.1.17). Catalysed by enoyl-CoA hydratase: PNIG_a1061; 3-hydroxyacyl-CoA dehydrogenase / enoyl-CoA hydratase / 3-hydroxybutyryl-CoA epimerase: fadJ; 3-hydroxyacyl-CoA dehydrogenase / enoyl-CoA hydratase / 3-hydroxybutyryl-CoA epimerase / enoyl-CoA isomerase: fadB.
7) (S)-3-Hydroxytetradecanoyl-CoA <=> 3-Oxotetradecanoyl-CoA. (S)-3-Hydroxytetradecanoyl-CoA + NAD+ <=> 3-Oxotetradecanoyl-CoA + NADH (R04739, EC 1.1.1.35). Catalysed by 3-hydroxyacyl-CoA dehydrogenase / enoyl-CoA hydratase / 3-hydroxybutyryl-CoA epimerase: fadJ; 3-hydroxyacyl-CoA dehydrogenase / enoyl-CoA hydratase / 3-hydroxybutyryl-CoA epimerase / enoyl-CoA isomerase: fadB.
8) 3-Oxotetradecanoyl-CoA <=> Lauroyl-CoA + Acetyl-CoA. Lauroyl-CoA + Acetyl-CoA <=> CoA + 3-Oxotetradecanoyl-CoA (R03858, EC 2.3.1.16). Catalysed by acetyl-CoA acyltransferase: atoB, fadA.
9) Lauroyl-CoA <=> 2-trans-Dodecenoyl-CoA. Lauroyl-CoA + FAD <=> 2-trans-Dodecenoyl-CoA + FADH2 (R03857, EC 1.3.99.-). Catalysed by acyl-CoA dehydrogenase: PNIG_a2581, fadE, acd.
10) 2-trans-Dodecenoyl-CoA <=> (S)-3-Hydroxydodecanoyl-CoA. (S)-3-Hydroxydodecanoyl-CoA <=> 2-trans-Dodecenoyl-CoA + H2O (R04170, EC 4.2.1.17). Catalysed by enoyl-CoA hydratase: PNIG_a1061; 3-hydroxyacyl-CoA dehydrogenase / enoyl-CoA hydratase / 3-hydroxybutyryl-CoA epimerase: fadJ; 3-hydroxyacyl-CoA dehydrogenase / enoyl-CoA hydratase / 3-hydroxybutyryl-CoA epimerase / enoyl-CoA isomerase: fadB.
11) (S)-3-Hydroxydodecanoyl-CoA <=> 3-Oxododecanoyl-CoA. (S)-3-Hydroxydodecanoyl-CoA + NAD+ <=> 3-Oxododecanoyl-CoA + NADH + H+ (R04741, EC 1.1.1.35). Catalysed by 3-hydroxyacyl-CoA dehydrogenase / enoyl-CoA hydratase / 3-hydroxybutyryl-CoA epimerase: fadJ; 3-hydroxyacyl-CoA dehydrogenase / enoyl-CoA hydratase / 3-hydroxybutyryl-CoA epimerase / enoyl-CoA isomerase: fadB.
12) 3-Oxododecanoyl-CoA <=> Decanoyl-CoA + Acetyl-CoA. Decanoyl-CoA + Acetyl-CoA <=> CoA + 3-Oxododecanoyl-CoA (R04742, EC 2.3.1.16). Catalysed by acetyl-CoA acyltransferase: atoB, fadA.
13) Decanoyl-CoA <=> trans-Dec-2-enoyl-CoA. Decanoyl-CoA + FAD <=> trans-Dec-2-enoyl-CoA + FADH2 (R04754, EC 1.3.99.-). Catalysed by acyl-CoA dehydrogenase: PNIG_a2581, fadE, acd.
14) trans-Dec-2-enoyl-CoA <=> (S)-Hydroxydecanoyl-CoA. (S)-Hydroxydecanoyl-CoA <=> trans-Dec-2-enoyl-CoA + H2O (R04744, EC 4.2.1.17). Catalysed by enoyl-CoA hydratase: PNIG_a1061; 3-hydroxyacyl-CoA dehydrogenase / enoyl-CoA hydratase / 3-hydroxybutyryl-CoA epimerase: fadJ; 3-hydroxyacyl-CoA dehydrogenase / enoyl-CoA hydratase / 3-hydroxybutyryl-CoA epimerase / enoyl-CoA isomerase: fadB.
15) (S)-Hydroxydecanoyl-CoA <=> 3-Oxodecanoyl-CoA. Reaction R04743. No gene is listed for this step.
16) 3-Oxodecanoyl-CoA <=> Octanoyl-CoA + Acetyl-CoA. Octanoyl-CoA + Acetyl-CoA <=> CoA + 3-Oxodecanoyl-CoA (R03778, EC 2.3.1.16). Catalysed by acetyl-CoA acyltransferase: atoB, fadA.
17) Octanoyl-CoA <=> trans-Oct-2-enoyl-CoA. Octanoyl-CoA + FAD <=> trans-Oct-2-enoyl-CoA + FADH2 (R03777, EC 1.3.99.-). Catalysed by acyl-CoA dehydrogenase: PNIG_a2581, fadE, acd.
18) trans-Oct-2-enoyl-CoA <=> (S)-3-Hydroxyoctanoyl-CoA. (S)-3-Hydroxyoctanoyl-CoA <=> trans-Oct-2-enoyl-CoA + H2O (R04746, EC 4.2.1.17). Catalysed by enoyl-CoA hydratase: PNIG_a1061; 3-hydroxyacyl-CoA dehydrogenase / enoyl-CoA hydratase / 3-hydroxybutyryl-CoA epimerase: fadJ; 3-hydroxyacyl-CoA dehydrogenase / enoyl-CoA hydratase / 3-hydroxybutyryl-CoA epimerase / enoyl-CoA isomerase: fadB.
19) (S)-3-Hydroxyoctanoyl-CoA <=> 3-Oxooctanoyl-CoA. (S)-3-Hydroxyoctanoyl-CoA + NAD+ <=> 3-Oxooctanoyl-CoA + NADH + H+ (R04745, EC 1.1.1.35). Catalysed by 3-hydroxyacyl-CoA dehydrogenase / enoyl-CoA hydratase / 3-hydroxybutyryl-CoA epimerase: fadJ; 3-hydroxyacyl-CoA dehydrogenase / enoyl-CoA hydratase / 3-hydroxybutyryl-CoA epimerase / enoyl-CoA isomerase: fadB.
20) 3-Oxooctanoyl-CoA <=> Hexanoyl-CoA + Acetyl-CoA. Hexanoyl-CoA + Acetyl-CoA <=> CoA + 3-Oxooctanoyl-CoA (R04747, EC 2.3.1.16). Catalysed by acetyl-CoA acyltransferase: atoB, fadA.
21) Hexanoyl-CoA <=> trans-Hex-2-enoyl-CoA. Hexanoyl-CoA + FAD <=> trans-Hex-2-enoyl-CoA + FADH2 (R04751, EC 1.3.99.-). Catalysed by acyl-CoA dehydrogenase: PNIG_a2581, fadE, acd.
22) trans-Hex-2-enoyl-CoA <=> (S)-Hydroxyhexanoyl-CoA. (S)-Hydroxyhexanoyl-CoA <=> trans-Hex-2-enoyl-CoA + H2O (R04749, EC 4.2.1.17). Catalysed by enoyl-CoA hydratase: PNIG_a1061; 3-hydroxyacyl-CoA dehydrogenase / enoyl-CoA hydratase / 3-hydroxybutyryl-CoA epimerase: fadJ; 3-hydroxyacyl-CoA dehydrogenase / enoyl-CoA hydratase / 3-hydroxybutyryl-CoA epimerase / enoyl-CoA isomerase: fadB.
23) (S)-Hydroxyhexanoyl-CoA <=> 3-Oxohexanoyl-CoA. (S)-Hydroxyhexanoyl-CoA + NAD+ <=> 3-Oxohexanoyl-CoA + NADH + H+ (R04748, EC 1.1.1.35). Catalysed by 3-hydroxyacyl-CoA dehydrogenase / enoyl-CoA hydratase / 3-hydroxybutyryl-CoA epimerase: fadJ; 3-hydroxyacyl-CoA dehydrogenase / enoyl-CoA hydratase / 3-hydroxybutyryl-CoA epimerase / enoyl-CoA isomerase: fadB.
24) 3-Oxohexanoyl-CoA <=> Butanoyl-CoA + Acetyl-CoA. Acetyl-CoA + Butanoyl-CoA <=> CoA + 3-Oxohexanoyl-CoA (R01177, EC 2.3.1.16, 2.3.1.9). Catalysed by acetyl-CoA C-acetyltransferase: PNIG_a1082, atoB, atoB (PNIG_a1929), atoB (PNIG_a2091); acetyl-CoA acyltransferase: atoB, fadA.
25) Butanoyl-CoA <=> Crotonoyl-CoA. Butanoyl-CoA + FAD <=> FADH2 + Crotonoyl-CoA (R01175, EC 1.3.99.-). Catalysed by acyl-CoA dehydrogenase: PNIG_a2581, fadE, acd.
26) Crotonoyl-CoA <=> (S)-3-Hydroxybutanoyl-CoA. (S)-3-Hydroxybutanoyl-CoA <=> Crotonoyl-CoA + H2O (R03026, EC 4.2.1.17). Catalysed by enoyl-CoA hydratase: PNIG_a1061; 3-hydroxyacyl-CoA dehydrogenase / enoyl-CoA hydratase / 3-hydroxybutyryl-CoA epimerase: fadJ; 3-hydroxyacyl-CoA dehydrogenase / enoyl-CoA hydratase / 3-hydroxybutyryl-CoA epimerase / enoyl-CoA isomerase: fadB.
27) (S)-3-Hydroxybutanoyl-CoA <=> Acetoacetyl-CoA. (S)-3-Hydroxybutanoyl-CoA + NAD+ <=> Acetoacetyl-CoA + NADH + H+ (R01975, EC 1.1.1.35). Catalysed by 3-hydroxyacyl-CoA dehydrogenase / enoyl-CoA hydratase / 3-hydroxybutyryl-CoA epimerase: fadJ; 3-hydroxyacyl-CoA dehydrogenase / enoyl-CoA hydratase / 3-hydroxybutyryl-CoA epimerase / enoyl-CoA isomerase: fadB.
28) Acetoacetyl-CoA <=> Acetyl-CoA. 2 Acetyl-CoA <=> CoA + Acetoacetyl-CoA (R00238, EC 2.3.1.16, 2.3.1.9). Catalysed by acetyl-CoA C-acetyltransferase: PNIG_a1082, atoB; acetyl-CoA acyltransferase: atoB, fadA.

## Citrate cycle (TCA cycle, Krebs cycle) (module M00009, complete in this genome)
1) Acetyl-CoA + Oxaloacetate <=> Citrate. Citrate + CoA <=> Acetyl-CoA + H2O + Oxaloacetate (R00351, EC 2.3.3.1, 2.3.3.5). Catalysed by citrate synthase: gltA (PNIG_a2161); 2-methylcitrate synthase: prpC (PNIG_a2387).
2) Citrate <=> Isocitrate. Citrate <=> cis-Aconitate + H2O (R01325, EC 4.2.1.3). Catalysed by aconitate hydratase: acnA (PNIG_a0176); aconitate hydratase 2 / 2-methylisocitrate dehydratase: acnB (PNIG_a0206). Then: Isocitrate <=> cis-Aconitate + H2O (R01900, EC 4.2.1.3). Catalysed by aconitate hydratase: acnA; aconitate hydratase 2 / 2-methylisocitrate dehydratase: acnB. Alternatively: Citrate <=> Isocitrate (R01324, EC 4.2.1.3). Catalysed by aconitate hydratase: acnA; aconitate hydratase 2 / 2-methylisocitrate dehydratase: acnB.
3) Isocitrate <=> 2-Oxoglutarate. Isocitrate + NADP+ <=> Oxalosuccinate + NADPH + H+ (R01899, EC 1.1.1.42). Catalysed by isocitrate dehydrogenase: icd (PNIG_a1737), icd (PNIG_a2252). Then: Oxalosuccinate <=> 2-Oxoglutarate + CO2 (R00268, EC 1.1.1.42). Catalysed by isocitrate dehydrogenase: icd. Alternatively: Isocitrate + NADP+ <=> 2-Oxoglutarate + CO2 + NADPH + H+ (R00267, EC 1.1.1.42). Catalysed by isocitrate dehydrogenase: icd. Alternatively: Isocitrate + NAD+ <=> 2-Oxoglutarate + CO2 + NADH + H+ (R00709, EC 1.1.1.41). Catalysed by isocitrate dehydrogenase (NAD+): PNIG_b0630.
4) 2-Oxoglutarate + Enzyme N6-(lipoyl)lysine => [Dihydrolipoyllysine-residue succinyltransferase] S-succinyldihydrolipoyllysine. 2-Oxoglutarate + Thiamin diphosphate <=> 3-Carboxy-1-hydroxypropyl-ThPP + CO2 (R00621, EC 1.2.4.2). Catalysed by 2-oxoglutarate dehydrogenase E1 component: sucA (PNIG_a2156). Then: 3-Carboxy-1-hydroxypropyl-ThPP + Enzyme N6-(lipoyl)lysine <=> [Dihydrolipoyllysine-residue succinyltransferase] S-succinyldihydrolipoyllysine + Thiamin diphosphate (R03316, EC 1.2.4.2). Catalysed by 2-oxoglutarate dehydrogenase E1 component: sucA. Alternatively: 2-Oxoglutarate + Enzyme N6-(lipoyl)lysine <=> [Dihydrolipoyllysine-residue succinyltransferase] S-succinyldihydrolipoyllysine + CO2 (R01700, EC 1.2.4.2). Catalysed by 2-oxoglutarate dehydrogenase E1 component: sucA.
5) [Dihydrolipoyllysine-residue succinyltransferase] S-succinyldihydrolipoyllysine => Succinyl-CoA + Enzyme N6-(dihydrolipoyl)lysine. Succinyl-CoA + Enzyme N6-(dihydrolipoyl)lysine <=> CoA + [Dihydrolipoyllysine-residue succinyltransferase] S-succinyldihydrolipoyllysine (R02570, EC 2.3.1.61). Catalysed by 2-oxoglutarate dehydrogenase E2 component (dihydrolipoamide succinyltransferase): sucB (PNIG_a2155).
6) Enzyme N6-(dihydrolipoyl)lysine <=> Enzyme N6-(lipoyl)lysine. Enzyme N6-(dihydrolipoyl)lysine + NAD+ <=> Enzyme N6-(lipoyl)lysine + NADH + H+ (R07618, EC 1.8.1.4). Catalysed by dihydrolipoyl dehydrogenase: pdhD (PNIG_a0489), pdhD (PNIG_a0919).
7) Succinyl-CoA <=> Succinate. ATP + Succinate + CoA <=> ADP + Orthophosphate + Succinyl-CoA (R00405, EC 6.2.1.5). Catalysed by succinyl-CoA synthetase alpha subunit: sucD (PNIG_a2153); succinyl-CoA synthetase beta subunit: sucC (PNIG_a2154). Alternatively: Succinyl-CoA + Acetate <=> Acetyl-CoA + Succinate (R10343, EC 2.8.3.18). Catalysed by succinyl-CoA:acetate CoA-transferase: aarC (PNIG_a2661).
8) Succinate <=> Fumarate. Quinone + Succinate <=> Hydroquinone + Fumarate (R02164, EC 1.3.5.1). Catalysed by succinate dehydrogenase flavoprotein subunit: sdhA (PNIG_a2158); succinate dehydrogenase iron-sulfur subunit: sdhB (PNIG_a2157); succinate dehydrogenase cytochrome b subunit: sdhC (PNIG_a2160); succinate dehydrogenase membrane anchor subunit: sdhD (PNIG_a2159).
9) Fumarate <=> (S)-Malate. (S)-Malate <=> Fumarate + H2O (R01082, EC 4.2.1.2). Catalysed by fumarate hydratase, class I: fumA (PNIG_a1440); fumarate hydratase, class II: fumC (PNIG_a0056).
10) (S)-Malate <=> Oxaloacetate. (S)-Malate + NAD+ <=> Oxaloacetate + NADH + H+ (R00342, EC 1.1.1.37). Catalysed by malate dehydrogenase: mdh (PNIG_a3396).

## Tetrahydrofolate biosynthesis, GTP => THF (module M00126, complete in this genome)
1) GTP <=> Formamidopyrimidine nucleoside triphosphate. GTP + H2O <=> Formamidopyrimidine nucleoside triphosphate (R00428, EC 3.5.4.16). Catalysed by GTP cyclohydrolase IA: folE (PNIG_a0086); GTP cyclohydrolase IB: folE (PNIG_a0663).
2) Formamidopyrimidine nucleoside triphosphate <=> 2,5-Diaminopyrimidine nucleoside triphosphate. Formamidopyrimidine nucleoside triphosphate + H2O <=> 2,5-Diaminopyrimidine nucleoside triphosphate + Formate (R05046, EC 3.5.4.16). Catalysed by GTP cyclohydrolase IA: folE; GTP cyclohydrolase IB: folE.
3) 2,5-Diaminopyrimidine nucleoside triphosphate <=> 2,5-Diamino-6-(5'-triphosphoryl-3',4'-trihydroxy-2'-oxopentyl)-amino-4-oxopyrimidine (R05048, EC 3.5.4.16). Catalysed by GTP cyclohydrolase IA: folE; GTP cyclohydrolase IB: folE.
4) 2,5-Diamino-6-(5'-triphosphoryl-3',4'-trihydroxy-2'-oxopentyl)-amino-4-oxopyrimidine <=> 7,8-Dihydroneopterin 3'-triphosphate. 7,8-Dihydroneopterin 3'-triphosphate + H2O <=> 2,5-Diamino-6-(5'-triphosphoryl-3',4'-trihydroxy-2'-oxopentyl)-amino-4-oxopyrimidine (R04639, EC 3.5.4.16). Catalysed by GTP cyclohydrolase IA: folE; GTP cyclohydrolase IB: folE.
5) 7,8-Dihydroneopterin 3'-triphosphate <=> Dihydroneopterin phosphate. Reaction R04638. No gene is listed for this step.
6) Dihydroneopterin phosphate <=> 7,8-Dihydroneopterin. Reaction R04621. No gene is listed for this step.
  Alternative to steps 5-6: 7,8-Dihydroneopterin 3'-triphosphate <=> 7,8-Dihydroneopterin. 7,8-Dihydroneopterin 3'-triphosphate + 3 H2O <=> 7,8-Dihydroneopterin + 3 Orthophosphate (R04620, EC 3.1.3.1). Catalysed by alkaline phosphatase: phoA (PNIG_a3778), phoA (PNIG_a3781), phoA (PNIG_b0676); alkaline phosphatase D: phoD (PNIG_a2478).
7) 7,8-Dihydroneopterin <=> 6-(Hydroxymethyl)-7,8-dihydropterin. 7,8-Dihydroneopterin <=> Glycolaldehyde + 6-(Hydroxymethyl)-7,8-dihydropterin (R03504, EC 4.1.2.25). Catalysed by 7,8-dihydroneopterin aldolase/epimerase/oxygenase: folB (PNIG_a2979).
8) 6-(Hydroxymethyl)-7,8-dihydropterin <=> 6-Hydroxymethyl-7,8-dihydropterin diphosphate. ATP + 6-(Hydroxymethyl)-7,8-dihydropterin <=> AMP + 6-Hydroxymethyl-7,8-dihydropterin diphosphate (R03503, EC 2.7.6.3). Catalysed by 2-amino-4-hydroxy-6-hydroxymethyldihydropteridine diphosphokinase: folK (PNIG_a0722), folK (PNIG_a2978).
9) From the product of step 7: 6-(Hydroxymethyl)-7,8-dihydropterin <=> Dihydropteroate. 6-(Hydroxymethyl)-7,8-dihydropterin + 4-Aminobenzoate <=> Dihydropteroate + H2O (R03066, EC 2.5.1.15). Catalysed by dihydropteroate synthase: folP (PNIG_a1049).
10) From the product of step 8: 6-Hydroxymethyl-7,8-dihydropterin diphosphate <=> Dihydropteroate. 6-Hydroxymethyl-7,8-dihydropterin diphosphate + 4-Aminobenzoate <=> Diphosphate + Dihydropteroate (R03067, EC 2.5.1.15). Catalysed by dihydropteroate synthase: folP.
11) Dihydropteroate <=> Dihydrofolate. ATP + Dihydropteroate + L-Glutamate <=> ADP + Orthophosphate + Dihydrofolate (R02237, EC 6.3.2.12, 6.3.2.17). Catalysed by dihydrofolate synthase / folylpolyglutamate synthase: folC (PNIG_a2743).
12) Dihydrofolate <=> Tetrahydrofolate. Tetrahydrofolate + NAD+ <=> Dihydrofolate + NADH + H+ (R00936, EC 1.5.1.3). Catalysed by dihydrofolate reductase: folA (PNIG_a3390); dihydromonapterin reductase / dihydrofolate reductase: folM (PNIG_a0087). Alternatively: Tetrahydrofolate + NADP+ <=> Dihydrofolate + NADPH + H+ (R00939, EC 1.5.1.3). Catalysed by dihydrofolate reductase: folA; dihydromonapterin reductase / dihydrofolate reductase: folM.

## Pentose phosphate pathway (Pentose phosphate cycle) (module M00004, complete in this genome)
1) beta-D-Glucose 6-phosphate <=> D-Glucono-1,5-lactone 6-phosphate. beta-D-Glucose 6-phosphate + NADP+ <=> D-Glucono-1,5-lactone 6-phosphate + NADPH + H+ (R02736, EC 1.1.1.363, 1.1.1.49). Catalysed by glucose-6-phosphate 1-dehydrogenase: zwf (PNIG_a1411). Alternatively: beta-D-Glucose 6-phosphate + NAD+ <=> D-Glucono-1,5-lactone 6-phosphate + NADH + H+ (R10907, EC 1.1.1.363). Catalysed by glucose-6-phosphate 1-dehydrogenase: zwf.
2) D-Glucono-1,5-lactone 6-phosphate <=> 6-Phospho-D-gluconate. D-Glucono-1,5-lactone 6-phosphate + H2O <=> 6-Phospho-D-gluconate (R02035, EC 3.1.1.31). Catalysed by 6-phosphogluconolactonase: devB (PNIG_a1413).
3) 6-Phospho-D-gluconate <=> D-Ribulose 5-phosphate. 6-Phospho-D-gluconate + NADP+ <=> D-Ribulose 5-phosphate + CO2 + NADPH + H+ (R01528, EC 1.1.1.44). Catalysed by 6-phosphogluconate dehydrogenase: gnd (PNIG_a1871). Alternatively: 6-Phospho-D-gluconate + NAD+ <=> D-Ribulose 5-phosphate + CO2 + NADH + H+ (R10221, EC 1.1.1.343). Catalysed by 6-phosphogluconate dehydrogenase: gnd.
4) D-Ribulose 5-phosphate <=> D-Xylulose 5-phosphate (R01529, EC 5.1.3.1). Catalysed by ribulose-phosphate 3-epimerase: rpe (PNIG_a3459).
5) From the product of step 3: D-Ribulose 5-phosphate <=> D-Ribose 5-phosphate. D-Ribose 5-phosphate <=> D-Ribulose 5-phosphate (R01056, EC 5.3.1.6). Catalysed by ribose 5-phosphate isomerase A: rpiA (PNIG_a0801).
6) D-Ribose 5-phosphate + D-Xylulose 5-phosphate <=> Sedoheptulose 7-phosphate + D-Glyceraldehyde 3-phosphate. Sedoheptulose 7-phosphate + D-Glyceraldehyde 3-phosphate <=> D-Ribose 5-phosphate + D-Xylulose 5-phosphate (R01641, EC 2.2.1.1). Catalysed by transketolase: tktA (PNIG_a0805).
7) Sedoheptulose 7-phosphate + D-Glyceraldehyde 3-phosphate <=> D-Erythrose 4-phosphate + D-Fructose 6-phosphate (R08575, EC 2.2.1.2). Catalysed by transaldolase: talA (PNIG_a3264).
8) D-Erythrose 4-phosphate + D-Xylulose 5-phosphate <=> D-Fructose 6-phosphate + D-Glyceraldehyde 3-phosphate. D-Fructose 6-phosphate + D-Glyceraldehyde 3-phosphate <=> D-Erythrose 4-phosphate + D-Xylulose 5-phosphate (R01067, EC 2.2.1.1). Catalysed by transketolase: tktA.
9) D-Fructose 6-phosphate <=> alpha-D-Glucose 6-phosphate. alpha-D-Glucose 6-phosphate <=> D-Fructose 6-phosphate (R13199, EC 5.3.1.9). Catalysed by glucose-6-phosphate isomerase: pgi (PNIG_a1410).
10) alpha-D-Glucose 6-phosphate <=> beta-D-Glucose 6-phosphate (R02739, EC 5.1.3.15, 5.3.1.9). Catalysed by glucose-6-phosphate 1-epimerase: PNIG_a3767; glucose-6-phosphate isomerase: pgi.

## Valine/isoleucine biosynthesis, pyruvate => valine / 2-oxobutanoate => isoleucine (module M00019, complete in this genome)
1) Pyruvate <=> (S)-2-Acetolactate. (S)-2-Acetolactate + CO2 <=> 2 Pyruvate (R00226, EC 2.2.1.6). Catalysed by acetolactate synthase I/II/III large subunit: ilvB (PNIG_a3533), ilvB (PNIG_b0628); acetolactate synthase I/III small subunit: ilvH (PNIG_b0627); acetolactate synthase II small subunit: ilvM (PNIG_a3531).
2) (S)-2-Acetolactate <=> 3-Hydroxy-3-methyl-2-oxobutanoic acid (R05071, EC 1.1.1.86). Catalysed by ketol-acid reductoisomerase: ilvC (PNIG_a1023).
